Path2Models BMID000000140453: Limonene and pinene degradation
Organism: Methanosarcina mazei (strain ATCC BAA-159 / DSM 3647 / Goe1 / Go1 / JCM 11833 / OCM 88)
1 reaction and 1 gene.
The model assigns no subsystems; reactions are grouped by the KEGG pathway of their KEGG reaction, so a group may be only a fragment of its pathway. Arrows are two-way because the pipeline did not curate directions.

- H2O + perillyl aldehyde + NAD(+) ⇌ 2 H(+) + NADH(2-) + perillate in the intracellular. Aldehyde:NAD+ oxidoreductase (EC 1.2.1.3), encoded by MM_RS00260.